A KEGG organism pathway
Organism: Pteropus vampyrus (Indian flying fox) (Eukaryotes > Animals > Mammals > Chiroptera)
Genes are placed on KEGG's reference pathway by orthology. The organism may not use every step.

[Reaction sequence 1]
Step 1: ADP => dADP. dADP + Thioredoxin disulfide + H2O <=> Thioredoxin + ADP (R02017, EC 1.17.4.1). Catalysed by ribonucleoside-diphosphate reductase subunit M1: RRM1 (120590280); ribonucleoside-diphosphate reductase subunit M2: RRM2B (120595448), RRM2 (120621968).
Step 2: dADP <=> dATP. ATP + dADP <=> ADP + dATP (R01137, EC 2.7.4.6). Catalysed by nucleoside-diphosphate kinase: 120582300, 120582301, NME1 (120588974), 120588975, NME7 (120617680), NME4 (120620172), NME3 (120620237); adenylate/nucleoside-diphosphate kinase: AK9 (120608276).
Step 3: New starting compound: GDP => dGDP. dGDP + Thioredoxin disulfide + H2O <=> GDP + Thioredoxin (R02019, EC 1.17.4.1). Catalysed by ribonucleoside-diphosphate reductase subunit M1: RRM1; ribonucleoside-diphosphate reductase subunit M2: RRM2B, RRM2.
Step 4: dGDP <=> dGTP. ATP + dGDP <=> ADP + dGTP (R01857, EC 2.7.4.6). Catalysed by nucleoside-diphosphate kinase: 120582300, 120582301, NME1, 120588975, NME7, NME4, NME3; adenylate/nucleoside-diphosphate kinase: AK9.
Step 5: New starting compound: CDP => dCDP. dCDP + Thioredoxin disulfide + H2O <=> Thioredoxin + CDP (R02024, EC 1.17.4.1). Catalysed by ribonucleoside-diphosphate reductase subunit M1: RRM1; ribonucleoside-diphosphate reductase subunit M2: RRM2B, RRM2.
Step 6: dCDP <=> dCTP. ATP + dCDP <=> ADP + dCTP (R02326, EC 2.7.4.6). Catalysed by nucleoside-diphosphate kinase: 120582300, 120582301, NME1, 120588975, NME7, NME4, NME3; adenylate/nucleoside-diphosphate kinase: AK9.
Step 7: New starting compound: UDP <=> dUDP. dUDP + Thioredoxin disulfide + H2O <=> Thioredoxin + UDP (R02018, EC 1.17.4.1). Catalysed by ribonucleoside-diphosphate reductase subunit M1: RRM1; ribonucleoside-diphosphate reductase subunit M2: RRM2B, RRM2.
Step 8: dUDP <=> dUTP. ATP + dUDP <=> ADP + dUTP (R02331, EC 2.7.4.6). Catalysed by nucleoside-diphosphate kinase: 120582300, 120582301, NME1, 120588975, NME7, NME4, NME3; adenylate/nucleoside-diphosphate kinase: AK9.

[Reaction sequence 2]
Step 1: AMP => IMP. AMP + H2O <=> IMP + Ammonia (R00181, EC 3.5.4.6). Catalysed by AMP deaminase: AMPD1 (120584958), AMPD2 (120584993), AMPD3 (120603191).
Step 2: IMP => Inosine. IMP + H2O <=> Inosine + Orthophosphate (R01126, EC 3.1.3.5). Catalysed by 5'-nucleotidase: NT5M (120589878), NT5C (120600358), NT5C2 (120609137), NT5C1A (120614040), NT5C1B (120621550); 5'-nucleotidase: NT5E (120594998).
Step 3: From the substrate of step 1: AMP => Adenosine. AMP + H2O <=> Adenosine + Orthophosphate (R00183, EC 3.1.3.5). Catalysed by 5'-nucleotidase: NT5M, NT5C, NT5C2, NT5C1A, NT5C1B; 5'-nucleotidase: NT5E.
Step 4: Adenosine => Inosine. Adenosine + H2O <=> Inosine + Ammonia (R01560, EC 3.5.4.4). Catalysed by adenosine deaminase: ADA (120603697); purine-nucleoside/S-methyl-5'-thioadenosine phosphorylase / adenosine deaminase: LACC1 (120614380); adenosine deaminase CECR1: ADA2 (120607355).
Step 5: Inosine <=> Hypoxanthine. Inosine + Orthophosphate <=> Hypoxanthine + alpha-D-Ribose 1-phosphate (R01863, EC 2.4.2.1). Catalysed by purine-nucleoside phosphorylase: 120590754, 120608060; purine-nucleoside/S-methyl-5'-thioadenosine phosphorylase / adenosine deaminase: LACC1.
Step 6: Hypoxanthine => Xanthine. Hypoxanthine + NAD+ + H2O <=> Xanthine + NADH + H+ (R01768, EC 1.17.1.4). Catalysed by xanthine dehydrogenase/oxidase: XDH (120621538). Alternatively: Hypoxanthine + Oxygen + H2O <=> Xanthine + Hydrogen peroxide (R01769, EC 1.17.3.2). Catalysed by xanthine dehydrogenase/oxidase: XDH.
Step 7: Xanthine => Urate. Xanthine + NAD+ + H2O <=> Urate + NADH + H+ (R02103, EC 1.17.1.4). Catalysed by xanthine dehydrogenase/oxidase: XDH. Alternatively: Xanthine + H2O + Oxygen <=> Urate + Hydrogen peroxide (R02107, EC 1.17.3.2). Catalysed by xanthine dehydrogenase/oxidase: XDH.

[Reaction sequence 3]
Step 1: UDP <=> dUDP. Reaction R02018 (RRM1, RRM2B, RRM2), as in step 7 of reaction sequence 1.
Step 2: dUDP <=> dUTP. Reaction R02331 (120582300, 120582301, NME1, 120588975, NME7, NME4, NME3, AK9), as in step 8 of reaction sequence 1.
Step 3: dUTP => dUMP. dUTP + H2O <=> dUMP + Diphosphate (R02100, EC 3.6.1.23). Catalysed by dUTP diphosphatase: DUT (120622676).
Step 4: dUMP => dTMP. dUMP + 5,10-Methylenetetrahydrofolate <=> Dihydrofolate + dTMP (R02101, EC 2.1.1.45). Catalysed by thymidylate synthase: TYMS (120587998).
Step 5: dTMP => dTDP. ATP + dTMP <=> ADP + dTDP (R02094, EC 2.7.4.9). Catalysed by dTMP kinase: DTYMK (120601621).
Step 6: dTDP <=> dTTP. ATP + dTDP <=> ADP + dTTP (R02093, EC 2.7.4.6). Catalysed by nucleoside-diphosphate kinase: 120582300, 120582301, NME1, 120588975, NME7, NME4, NME3; adenylate/nucleoside-diphosphate kinase: AK9.

[Reaction sequence 4]
Step 1: IMP => N6-(1,2-Dicarboxyethyl)-AMP. GTP + IMP + L-Aspartate <=> GDP + Orthophosphate + N6-(1,2-Dicarboxyethyl)-AMP (R01135, EC 6.3.4.4). Catalysed by adenylosuccinate synthase: ADSS1 (120613953), ADSS2 (120619084).
Step 2: N6-(1,2-Dicarboxyethyl)-AMP => AMP. N6-(1,2-Dicarboxyethyl)-AMP <=> Fumarate + AMP (R01083, EC 4.3.2.2). Catalysed by adenylosuccinate lyase: ADSL (120602988).
Step 3: AMP <=> ADP. ATP + AMP <=> 2 ADP (R00127, EC 2.7.4.3). Catalysed by adenylate kinase: AK2 (120582024), AK4 (120583180), AK5 (120583252), AK1 (120601706), AK8 (120602739), 120615471, AK7 (120619673); adenylate kinase: AK6 (120608258); adenylate/nucleoside-diphosphate kinase: AK9. Alternatively: Nucleoside triphosphate + AMP <=> NDP + ADP (R00333, EC 2.7.4.10). Catalysed by nucleoside-triphosphate--adenylate kinase: AK3 (120620199).
Step 4: ADP <=> ATP. ATP + NDP <=> ADP + Nucleoside triphosphate (R00331, EC 2.7.4.6). Catalysed by nucleoside-diphosphate kinase: 120582300, 120582301, NME1, 120588975, NME7, NME4, NME3; adenylate/nucleoside-diphosphate kinase: AK9.

[Reaction sequence 5]
Step 1: IMP => Xanthosine 5'-phosphate. IMP + NAD+ + H2O <=> Xanthosine 5'-phosphate + NADH + H+ (R01130, EC 1.1.1.205). Catalysed by IMP dehydrogenase: IMPDH2 (120582336), IMPDH1 (120601070).
Step 2: Xanthosine 5'-phosphate => GMP. ATP + Xanthosine 5'-phosphate + Ammonia <=> AMP + Diphosphate + GMP (R01230, EC 6.3.5.2). Catalysed by GMP synthase (glutamine-hydrolysing): GMPS (120598906). Alternatively: ATP + Xanthosine 5'-phosphate + L-Glutamine + H2O <=> AMP + Diphosphate + GMP + L-Glutamate (R01231, EC 6.3.5.2). Catalysed by GMP synthase (glutamine-hydrolysing): GMPS.
Step 3: GMP <=> GDP. ATP + GMP <=> ADP + GDP (R00332, EC 2.7.4.8). Catalysed by guanylate kinase: GUK1 (120616649).
Step 4: GDP <=> GTP. ATP + GDP <=> ADP + GTP (R00330, EC 2.7.4.6). Catalysed by nucleoside-diphosphate kinase: 120582300, 120582301, NME1, 120588975, NME7, NME4, NME3; adenylate/nucleoside-diphosphate kinase: AK9.

[Reaction sequence 6]
Step 1: UMP <=> UDP. ATP + UMP <=> ADP + UDP (R00158, EC 2.7.4.14). Catalysed by UMP-CMP kinase: CMPK1 (120620476); UMP-CMP kinase 2, mitochondrial: CMPK2 (120591532).
Step 2: UDP <=> UTP. ATP + UDP <=> ADP + UTP (R00156, EC 2.7.4.6). Catalysed by nucleoside-diphosphate kinase: 120582300, 120582301, NME1, 120588975, NME7, NME4, NME3; adenylate/nucleoside-diphosphate kinase: AK9.
Step 3: UTP => CTP. ATP + UTP + Ammonia <=> ADP + Orthophosphate + CTP (R00571, EC 6.3.4.2). Catalysed by CTP synthase: CTPS2 (120594289), CTPS1 (120614029). Alternatively: ATP + UTP + L-Glutamine + H2O <=> ADP + Orthophosphate + CTP + L-Glutamate (R00573, EC 6.3.4.2). Catalysed by CTP synthase: CTPS2, CTPS1.
Step 4: CTP <=> CDP. ATP + CDP <=> ADP + CTP (R00570, EC 2.7.4.6). Catalysed by nucleoside-diphosphate kinase: 120582300, 120582301, NME1, 120588975, NME7, NME4, NME3; adenylate/nucleoside-diphosphate kinase: AK9.

[Reaction sequence 7]
Step 1: GMP => Guanosine. GMP + H2O <=> Guanosine + Orthophosphate (R01227, EC 3.1.3.5). Catalysed by 5'-nucleotidase: NT5M, NT5C, NT5C2, NT5C1A, NT5C1B; 5'-nucleotidase: NT5E.
Step 2: Guanosine <=> Guanine. Guanosine + Orthophosphate <=> Guanine + alpha-D-Ribose 1-phosphate (R02147, EC 2.4.2.1). Catalysed by purine-nucleoside phosphorylase: 120590754, 120608060; purine-nucleoside/S-methyl-5'-thioadenosine phosphorylase / adenosine deaminase: LACC1.
Step 3: Guanine => Xanthine. Guanine + H2O <=> Xanthine + Ammonia (R01676, EC 3.5.4.3). Catalysed by guanine deaminase: GDA (120584529).
Step 4: Xanthine => Urate. Reaction R02103 (XDH), as in step 7 of reaction sequence 2. Alternatively: Reaction R02107 (XDH), as in step 7 of reaction sequence 2.

[Further reactions]
- ADP => AMP. ADP + H2O <=> AMP + Orthophosphate (R00122, EC 3.6.1.5). Catalysed by apyrase: ENTPD3 (120582192), ENTPD8 (120599738), ENTPD1 (120609269).
- Adenine <=> AMP. AMP + Diphosphate <=> Adenine + 5-Phospho-alpha-D-ribose 1-diphosphate (R00190, EC 2.4.2.7). Catalysed by adenine phosphoribosyltransferase: APRT (120622887).
- Hypoxanthine => IMP. IMP + Diphosphate <=> Hypoxanthine + 5-Phospho-alpha-D-ribose 1-diphosphate (R01132, EC 2.4.2.8). Catalysed by hypoxanthine phosphoribosyltransferase: HPRT1 (120612662).
- GDP => GMP. GDP + H2O <=> GMP + Orthophosphate (R00328, EC 3.6.1.5, 3.6.1.6). Catalysed by apyrase: ENTPD3, ENTPD8, ENTPD1; ectonucleoside triphosphate diphosphohydrolase 5/6: ENTPD6 (120586969); soluble calcium-activated nucleotidase 1: CANT1 (120600315); ectonucleoside triphosphate diphosphohydrolase 4: ENTPD4 (120606651).
- GMP => IMP. IMP + Ammonia + NADP+ <=> GMP + NADPH + H+ (R01134, EC 1.7.1.7). Catalysed by GMP reductase: GMPR (120605589), GMPR2 (120608510).
- Deoxyguanosine => dGMP. ATP + Deoxyguanosine <=> ADP + dGMP (R01967, EC 2.7.1.113). Catalysed by deoxycitidine/deoxyadenosine/deoxyguanosine kinase: DCK (120588176); deoxyguanosine kinase: DGUOK (120594397).
- dGMP => Deoxyguanosine. dGMP + H2O <=> Deoxyguanosine + Orthophosphate (R01968, EC 3.1.3.5, 3.1.3.89). Catalysed by 5'-nucleotidase: NT5M, NT5C, NT5C2, NT5C1A, NT5C1B; 5'-deoxynucleotidase: HDDC2 (120596007); 5'-nucleotidase: NT5E.
- Deoxyguanosine <=> Guanine. Deoxyguanosine + Orthophosphate <=> Guanine + 2-Deoxy-D-ribose 1-phosphate (R01969, EC 2.4.2.1). Catalysed by purine-nucleoside phosphorylase: 120590754, 120608060.
- Guanine => GMP. GMP + Diphosphate <=> Guanine + 5-Phospho-alpha-D-ribose 1-diphosphate (R01229, EC 2.4.2.8). Catalysed by hypoxanthine phosphoribosyltransferase: HPRT1.
- dGMP <=> dGDP. ATP + dGMP <=> ADP + dGDP (R02090, EC 2.7.4.8). Catalysed by guanylate kinase: GUK1.
- CDP => CMP. CDP + H2O <=> CMP + Orthophosphate (R00514, EC 3.6.1.5). Catalysed by apyrase: ENTPD3, ENTPD8, ENTPD1.
- UMP => Uridine. UMP + H2O <=> Uridine + Orthophosphate (R00963, EC 3.1.3.5). Catalysed by 5'-nucleotidase: NT5M, NT5C, NT5C2, NT5C1A, NT5C1B; 5'-nucleotidase: NT5E.
- Uridine => UMP. ATP + Uridine <=> ADP + UMP (R00964, EC 2.7.1.48). Catalysed by uridine kinase: UCK1 (120602726), UCKL1 (120603967), UCK2 (120617715).
- Uridine => UMP. GTP + Uridine <=> GDP + UMP (R00968, EC 2.7.1.48). Catalysed by uridine kinase: UCK1, UCKL1, UCK2.
- Uridine <=> Uracil. Uridine + Orthophosphate <=> Uracil + alpha-D-Ribose 1-phosphate (R01876, EC 2.4.2.3). Catalysed by uridine phosphorylase: UPP1 (120589592), UPP2 (120596905).
- CMP => Cytidine. CMP + H2O <=> Cytidine + Orthophosphate (R00511, EC 3.1.3.5, 3.1.3.91). Catalysed by 5'-nucleotidase: NT5M, NT5C, NT5C2, NT5C1A, NT5C1B; 5'-nucleotidase: NT5E; 7-methylguanosine nucleotidase: NT5C3A (120602429), NT5C3B (120611120).
- Cytidine => CMP. ATP + Cytidine <=> ADP + CMP (R00513, EC 2.7.1.48). Catalysed by uridine kinase: UCK1, UCKL1, UCK2.
- CMP <=> CDP. ATP + CMP <=> ADP + CDP (R00512, EC 2.7.4.14). Catalysed by UMP-CMP kinase: CMPK1; UMP-CMP kinase 2, mitochondrial: CMPK2.
- Cytidine => CMP. GTP + Cytidine <=> GDP + CMP (R00517, EC 2.7.1.48). Catalysed by uridine kinase: UCK1, UCKL1, UCK2.
- dCTP => dCMP. dCTP + H2O <=> dCMP + Diphosphate (R01668, EC 3.6.1.12). Catalysed by dCTP diphosphatase: DCTPP1 (120620094).
- dCMP => dUMP. dCMP + H2O <=> dUMP + Ammonia (R01663, EC 3.5.4.12). Catalysed by dCMP deaminase: DCTD (120618412).
- dUMP => dUDP. ATP + dUMP <=> ADP + dUDP (R02098, EC 2.7.4.9). Catalysed by dTMP kinase: DTYMK.
- dUMP => Deoxyuridine. dUMP + H2O <=> Deoxyuridine + Orthophosphate (R02102, EC 3.1.3.5, 3.1.3.89). Catalysed by 5'-nucleotidase: NT5M, NT5C, NT5C2, NT5C1A, NT5C1B; 5'-deoxynucleotidase: HDDC2; 5'-nucleotidase: NT5E.
- Deoxyuridine => dUMP. ATP + Deoxyuridine <=> ADP + dUMP (R02099, EC 2.7.1.21). Catalysed by thymidine kinase: TK1 (120600232), TK2 (120623024).
- dCMP => Deoxycytidine. dCMP + H2O <=> Deoxycytidine + Orthophosphate (R01664, EC 3.1.3.5, 3.1.3.89). Catalysed by 5'-nucleotidase: NT5M, NT5C, NT5C2, NT5C1A, NT5C1B; 5'-deoxynucleotidase: HDDC2; 5'-nucleotidase: NT5E.
- Deoxycytidine => dCMP. ATP + Deoxycytidine <=> ADP + dCMP (R01666, EC 2.7.1.74). Catalysed by deoxycitidine/deoxyadenosine/deoxyguanosine kinase: DCK.
- dCMP <=> dCDP. ATP + dCMP <=> ADP + dCDP (R01665, EC 2.7.4.14). Catalysed by UMP-CMP kinase: CMPK1; UMP-CMP kinase 2, mitochondrial: CMPK2.
- dTMP => Thymidine. dTMP + H2O <=> Thymidine + Orthophosphate (R01569, EC 3.1.3.5, 3.1.3.89). Catalysed by 5'-nucleotidase: NT5M, NT5C, NT5C2, NT5C1A, NT5C1B; 5'-deoxynucleotidase: HDDC2; 5'-nucleotidase: NT5E.
- Thymidine => dTMP. ATP + Thymidine <=> ADP + dTMP (R01567, EC 2.7.1.21). Catalysed by thymidine kinase: TK1, TK2.
- Thymidine <=> Thymine. Thymidine + Orthophosphate <=> Thymine + 2-Deoxy-D-ribose 1-phosphate (R01570, EC 2.4.2.4). Catalysed by thymidine phosphorylase: 120602823.
- dTDP => dTMP. dTDP + H2O <=> dTMP + Orthophosphate (R02092, EC 3.6.1.5). Catalysed by apyrase: ENTPD3, ENTPD8, ENTPD1.
- dTTP => dTDP. dTTP + H2O <=> dTDP + Orthophosphate (R02095, EC 3.6.1.5). Catalysed by apyrase: ENTPD3, ENTPD8, ENTPD1.
- dTTP => dTMP. dTTP + H2O <=> dTMP + Diphosphate (R11323, EC 3.6.1.9, 3.6.1.-). Catalysed by ectonucleotide pyrophosphatase/phosphodiesterase family member 1/3: ENPP3 (120592326), ENPP1 (120592332); putative bifunctional nucleoside triphosphate pyrophosphatase / methyltransferase: 120599712.
- Adenosine <=> AMP. ATP + Adenosine <=> ADP + AMP (R00185, EC 2.7.1.20). Catalysed by adenosine kinase: ADK (120609556).
- Adenosine <=> Adenine. Adenosine + Orthophosphate <=> Adenine + alpha-D-Ribose 1-phosphate (R01561, EC 2.4.2.1). Catalysed by purine-nucleoside phosphorylase: 120590754, 120608060; purine-nucleoside/S-methyl-5'-thioadenosine phosphorylase / adenosine deaminase: LACC1.
- Xanthine => Xanthosine 5'-phosphate. Xanthosine 5'-phosphate + Diphosphate <=> Xanthine + 5-Phospho-alpha-D-ribose 1-diphosphate (R02142, EC 2.4.2.8). Catalysed by hypoxanthine phosphoribosyltransferase: HPRT1.
- Xanthosine 5'-phosphate => Xanthosine. Xanthosine 5'-phosphate + H2O <=> Xanthosine + Orthophosphate (R02719, EC 3.1.3.5). Catalysed by 5'-nucleotidase: NT5M, NT5C, NT5C2, NT5C1A, NT5C1B; 5'-nucleotidase: NT5E.
- Xanthosine <=> Xanthine. Xanthosine + Orthophosphate <=> Xanthine + alpha-D-Ribose 1-phosphate (R02297, EC 2.4.2.1). Catalysed by purine-nucleoside phosphorylase: 120590754, 120608060.
- ATP => ADP. ATP + H2O <=> ADP + Orthophosphate (R00086, EC 3.6.1.15, 3.6.1.5, 3.6.1.-). Catalysed by adenosinetriphosphatase: ENTPD2 (120599806); apyrase: ENTPD3, ENTPD8, ENTPD1; nucleoside-triphosphatase: 120587398, NTPCR (120592595).
- ATP => AMP. ATP + H2O <=> AMP + Diphosphate (R00087, EC 3.6.1.9). Catalysed by ectonucleotide pyrophosphatase/phosphodiesterase family member 1/3: ENPP3, ENPP1.
- GTP => GDP. GTP + H2O <=> GDP + Orthophosphate (R00335, EC 3.6.1.5). Catalysed by apyrase: ENTPD3, ENTPD8, ENTPD1.
- GTP => GMP. GTP + H2O <=> GMP + Diphosphate (R00426, EC 3.6.1.9). Catalysed by ectonucleotide pyrophosphatase/phosphodiesterase family member 1/3: ENPP3, ENPP1.
- UTP => UDP. UTP + H2O <=> UDP + Orthophosphate (R00159, EC 3.6.1.5). Catalysed by apyrase: ENTPD3, ENTPD8, ENTPD1.
- UTP => UMP. UTP + H2O <=> UMP + Diphosphate (R00662, EC 3.6.1.9, 3.6.1.-). Catalysed by ectonucleotide pyrophosphatase/phosphodiesterase family member 1/3: ENPP3, ENPP1; putative bifunctional nucleoside triphosphate pyrophosphatase / methyltransferase: 120599712.
- CTP => CMP. CTP + H2O <=> CMP + Diphosphate (R00515, EC 3.6.1.9, 3.6.1.-). Catalysed by ectonucleotide pyrophosphatase/phosphodiesterase family member 1/3: ENPP3, ENPP1; putative bifunctional nucleoside triphosphate pyrophosphatase / methyltransferase: 120599712.
- CTP => CDP. CTP + H2O <=> CDP + Orthophosphate (R00569, EC 3.6.1.5). Catalysed by apyrase: ENTPD3, ENTPD8, ENTPD1.
- XTP => Xanthosine 5'-phosphate. XTP + H2O <=> Xanthosine 5'-phosphate + Diphosphate (R02720, EC 3.6.1.66). Catalysed by XTP/dITP diphosphohydrolase: ITPA (120603461).
- dIDP <=> dITP. ATP + dIDP <=> ADP + dITP (R03530, EC 2.7.4.6). Catalysed by nucleoside-diphosphate kinase: 120582300, 120582301, NME1, 120588975, NME7, NME4, NME3; adenylate/nucleoside-diphosphate kinase: AK9.
- dITP => 2'-Deoxyinosine 5'-phosphate. dITP + H2O <=> 2'-Deoxyinosine 5'-phosphate + Diphosphate (R03531, EC 3.6.1.66). Catalysed by XTP/dITP diphosphohydrolase: ITPA.
- 2'-Deoxyinosine 5'-phosphate => Deoxyinosine. 2'-Deoxyinosine 5'-phosphate + H2O <=> Deoxyinosine + Orthophosphate (R12958, EC 3.1.3.5, 3.1.3.89). Catalysed by 5'-nucleotidase: NT5M, NT5C, NT5C2, NT5C1A, NT5C1B; 5'-deoxynucleotidase: HDDC2; 5'-nucleotidase: NT5E.
- Deoxyinosine <=> Hypoxanthine. Deoxyinosine + Orthophosphate <=> Hypoxanthine + 2-Deoxy-D-ribose 1-phosphate (R02748, EC 2.4.2.1). Catalysed by purine-nucleoside phosphorylase: 120590754, 120608060.
- dIDP => 2'-Deoxyinosine 5'-phosphate. dIDP + H2O <=> 2'-Deoxyinosine 5'-phosphate + Orthophosphate (R10235, EC 3.6.1.64). Catalysed by U8 snoRNA-decapping enzyme: NUDT16 (120582074).
- ITP => IDP. ITP + H2O <=> IDP + Orthophosphate (R00719, EC 3.6.1.5). Catalysed by apyrase: ENTPD3, ENTPD8, ENTPD1.
- IDP <=> ITP. ATP + IDP <=> ADP + ITP (R00722, EC 2.7.4.6). Catalysed by nucleoside-diphosphate kinase: 120582300, 120582301, NME1, 120588975, NME7, NME4, NME3; adenylate/nucleoside-diphosphate kinase: AK9.
- IDP => IMP. IDP + H2O <=> IMP + Orthophosphate (R00961, EC 3.6.1.5, 3.6.1.6, 3.6.1.64). Catalysed by apyrase: ENTPD3, ENTPD8, ENTPD1; ectonucleoside triphosphate diphosphohydrolase 5/6: ENTPD6; soluble calcium-activated nucleotidase 1: CANT1; ectonucleoside triphosphate diphosphohydrolase 4: ENTPD4; U8 snoRNA-decapping enzyme: NUDT16.
- dAMP <=> dADP. ATP + dAMP <=> ADP + dADP (R01547, EC 2.7.4.3). Catalysed by adenylate kinase: AK2, AK4, AK5, AK1, AK8, 120615471, AK7; adenylate kinase: AK6; adenylate/nucleoside-diphosphate kinase: AK9.
- dAMP => Deoxyadenosine. dAMP + H2O <=> Deoxyadenosine + Orthophosphate (R02088, EC 3.1.3.5, 3.1.3.89). Catalysed by 5'-nucleotidase: NT5M, NT5C, NT5C2, NT5C1A, NT5C1B; 5'-deoxynucleotidase: HDDC2; 5'-nucleotidase: NT5E.
- Deoxyadenosine => dAMP. ATP + Deoxyadenosine <=> ADP + dAMP (R02089, EC 2.7.1.76). Catalysed by deoxycitidine/deoxyadenosine/deoxyguanosine kinase: DCK.
- Deoxyadenosine => Deoxyinosine. Deoxyadenosine + H2O <=> Deoxyinosine + Ammonia (R02556, EC 3.5.4.4). Catalysed by adenosine deaminase: ADA; adenosine deaminase CECR1: ADA2.
- Deoxyadenosine <=> Adenine. Deoxyadenosine + Orthophosphate <=> Adenine + 2-Deoxy-D-ribose 1-phosphate (R02557, EC 2.4.2.1). Catalysed by purine-nucleoside phosphorylase: 120590754, 120608060.

The pathway described above: Nucleotide metabolism - Pteropus vampyrus (Indian flying fox)
KEGG pathway pgig01232
Class: Pathway map

[Modules complete in this genome]
- Adenine ribonucleotide biosynthesis, IMP => ADP,ATP (M00049)
- Guanine ribonucleotide biosynthesis, IMP => GDP,GTP (M00050)
- Pyrimidine ribonucleotide biosynthesis, UMP => UDP/UTP,CDP/CTP (M00052)
- Deoxyribonucleotide biosynthesis, ADP/GDP/CDP/UDP => dATP/dGTP/dCTP/dUTP (M00053)
- Pyrimidine deoxyribonucleotide biosynthesis, UDP => dTTP (M00938)
- Guanine ribonucleotide degradation, GMP => Urate (M00959)
- Adenine ribonucleotide degradation, AMP => Urate (M00958)
